Reactions with no subsystem in Homo sapiens
Subsystem of RPMI_8226_Zielinski_2017_core (PhysiCelldFBA/dfba_sbml_models), a genome-scale metabolic model of Homo sapiens. It holds 21 reactions and 15 genes.

- 2 Acetyl-CoA <=> Acetoacetyl-CoA + CoA in the cytosol. acetyl-CoA C-acetyltransferase, encoded by ACAT2.
- Acetoacetyl-CoA + Acetyl-CoA + H2O => CoA + H+ + Hydroxymethylglutaryl-CoA in the cytosol. Hydroxymethylglutaryl CoA synthase (ir), encoded by HMGCS1 or HMGCS1.
- 2 Acetyl-CoA <=> Acetoacetyl-CoA + CoA in the mitochondrion. acetyl-CoA C-acetyltransferase, mitochondrial, encoded by (HADHA and HADHB) or ACAT1.
- N6-(1,2-Dicarboxyethyl)-AMP => AMP + Fumarate in the cytosol. adenylosuccinate lyase, encoded by ADSL or ADSL.
- (S)-2-[5-Amino-1-(5-phospho-D-ribosyl)imidazole-4-carboxamido]succinate => 5-Amino-1-(5-Phospho-D-ribosyl)imidazole-4-carboxamide + Fumarate in the cytosol. adenylosuccinate lyase, encoded by ADSL or ADSL.
- L-Aspartate + Carbamoyl phosphate <=> N-Carbamoyl-L-aspartate + H+ + Phosphate in the cytosol. aspartate carbamoyltransferase (reversible), encoded by CAD.
- 4,4-dimethylcholesta-8,14,24-trienol + H+ + NADPH <=> 4,4-dimethylzymosterol + NADP+ in the endoplasmic reticulum. C-14 sterol reductase, encoded by TM7SF2.
- Acetyl-CoA + L-Carnitine <=> O-Acetylcarnitine + CoA in the cytosol. carnitine O-acetyltransferase, no gene assigned.
- CMP + CTP <=> 2 CDP in the cytosol. cytidylate kinase (CMP,CTP), encoded by CMPK1.
- L-Glutamate + H2O + NAD+ => 2-Oxoglutarate + H+ + NADH + Ammonium in the mitochondrion. glutamate dehydrogenase (NAD) (mitochondrial), encoded by GLUD2 or GLUD1.
- Isocitrate + NADP+ <=> 2-Oxoglutarate + CO2 + NADPH in the mitochondrion. Isocitrate dehydrogenase (NADP+), encoded by IDH2.
- H+ + Bicarbonate <=> carbonic acid in the cytosol. carboxylic acid dissociation, no gene assigned.
- H2O + Stearoyl-CoA (n-C18:0CoA) <=> CoA + H+ + octadecanoate (n-C18:0) in the cytosol. RE0344C, encoded by ACOT6 or ACOT1 or BAAT.
- 0.587929 L-Alanine [cytosol] + 0.38028 L-Arginine [cytosol] + 0.323313 L-Asparagine [cytosol] + 0.261396 L-Aspartate [cytosol] + 35 ATP [cytosol] + 0.000620751 cardiolipin (homo sapiens) [cytosol] + 0.0332477 CTP [cytosol] + 0.00102638 diacylglycerol (homo sapiens) [cytosol] + 0.0199374 dATP [cytosol] + 0.0133801 dCTP [cytosol] + 0.0133507 dGTP [cytosol] + 0.0199221 dTTP [cytosol] + 0.319051 L-Glutamine [cytosol] + 0.387401 L-Glutamate [cytosol] + 0.504294 Glycine [cytosol] + 0.0342859 glycogen, structure 2 (glycogenin-1,6-{7[1,4-Glc], 4[1,4-Glc]}) [cytosol] + 0.0556531 GTP [cytosol] + 35 H2O [cytosol] + 0.00824671 Hexadecanoate (n-C16:0) [cytosol] + 0.00329682 Hexadecenoate (n-C16:1) [cytosol] + 0.319813 L-Isoleucine [cytosol] + 0.548692 L-Leucine [cytosol] + 0.00245648 lysophosphatidylcholine (homo sapiens) [cytosol] + 0.552717 L-Lysine [cytosol] + 0.00144773 monoacylglycerol 2 (homo sapiens) [cytosol] + 0.00493304 octadecanoate (n-C18:0) [cytosol] + 0.0279279 octadecenoate (n-C18:1) [cytosol] + 0.0105849 phosphatidic acid (homo sapiens) [cytosol] + 0.00498776 phosphatidylinositol (homo sapiens) [cytosol] + 0.0227501 Phosphatidylcholine (homo sapiens) [cytosol] + 0.0181091 phosphatidylethanolamine (homo sapiens) [cytosol] + 0.170743 L-Phenylalanine [cytosol] + 0.00677026 phosphatidylserine (homo sapiens) [cytosol] + 0.385852 L-Serine [cytosol] + 0.010158 sphingomyelin (homo sapiens) [cytosol] + 0.378004 L-Threonine [cytosol] + 0.0398475 L-Tryptophan [cytosol] + 0.150141 L-Tyrosine [cytosol] + 0.0629679 UTP [cytosol] + 0.385554 L-Valine [cytosol] + 0.23785 L-Proline [mitochondrion] + 0.0290214 Cholesterol [endoplasmic reticulum] + 0.024777 cholesterol ester [endoplasmic reticulum] => 35 ADP [cytosol] + 35 H+ [cytosol] + 35 Phosphate [cytosol]. biomass_reaction, no gene assigned.
- H2O + Octadecenoyl-CoA (n-C18:1CoA) => CoA + H+ + octadecenoate (n-C18:1) in the cytosol. RE3245C, no gene assigned.
- FAD + H+ + NADH => FADH2 + NAD+ in the cytosol. RE3347C, no gene assigned.
- NAD+ + L-Threonine => H+ + NADH + L-2-Amino-3-oxobutanoate in the cytosol. THR3D, no gene assigned.
- 10-Formyltetrahydrofolate + H2O + NADP+ => CO2 + H+ + NADPH + 5,6,7,8-Tetrahydrofolate in the mitochondrion. FTHFDHm, no gene assigned.
- NADPH => H+ + NADP+ in the cytosol. DM_nadph[c], no gene assigned.
- NADPH => H+ + NADP+ in the mitochondrion. DM_nadph[m], no gene assigned.
- NADH + NADP+ => NAD+ + NADPH in the mitochondrion. DM_nadh_trans[m], no gene assigned.

Genes: ACAT2, HADHA, HADHB, ACAT1, ADSL, CAD, TM7SF2, CMPK1, GLUD2, GLUD1, HMGCS1, IDH2, ACOT6, ACOT1, BAAT